One subsystem of AGORA2 Escherichia coli MS 119 7, a genome-scale metabolic model of Escherichia coli MS 119 7, version 2.01: 5 reactions and 9 genes.

reaction | equation | compartment | EC | gene rule | PMID
Propanoate:CoA ligase (AMP-forming) irreversible | ATP + H+ + Propionate → Propinol adenylate + Diphosphate | cytosol | - | WP_000078239.1 or HMPREF9346_RS03525 | -
Propinol Adenylate:Coa Ligase (AMP-Forming) Ec:6.2.1.17 Ec:6.2.1.1 | Propinol adenylate + CoA ⇌ AMP + H+ + Propanoyl-CoA | cytosol | 6.2.1.17 | HMPREF9346_RS03525 or WP_000078239.1 | -
ATP:(R)-Glycerate 3-Phosphotransferase Ec:2.7.1.31 | ATP + D-glycerate → 3-Phospho-D-glycerate + ADP + H+ | cytosol | 2.7.1.31 | (HMPREF9346_RS22970 or WP_001299416.1 or WP_001315307.1) or (HMPREF9346_RS20035 or HMPREF9346_RS17370 or WP_000789751.1) | -
Isocitrate:NADP+ Oxidoreductase (Decarboxylating) Ec:1.1.1.42 | Isocitrate + NADP+ ⇌ oxalatosuccinate(3-) + H+ + NADPH | cytosol | 1.1.1.42 | HMPREF9346_RS19265 | -
Oxalosuccinate:NADP+ Oxidoreductase (Decarboxylating) Ec:1.1.1.42 | oxalatosuccinate(3-) + H+ → 2-Oxoglutarate + CO2 | cytosol | 1.1.1.42 | HMPREF9346_RS19265 | -

Genes: HMPREF9346_RS19265, HMPREF9346_RS03525, WP_000078239.1, HMPREF9346_RS22970, WP_001299416.1, WP_001315307.1, HMPREF9346_RS20035, HMPREF9346_RS17370, WP_000789751.1

Subsystem: Unassigned